One subsystem of 12633 (SBRG/Pseudomonas_putida_GEMs), a genome-scale metabolic model of an organism or community that the file does not name: 3 reactions and 3 genes.
The model file names no subsystems; reactions are grouped by the subsystem or pathway that their identifiers have in BiGG, VMH, KEGG or MetaCyc, so a group may be only a fragment of its pathway.

1. sodium proton antiporter HNA is 11 periplasm
   H+ [compartment p] + Sodium [cytosol] <=> H+ [cytosol] + Sodium [compartment p]
   Genes: PP_1587 or PP_4974

2. Phenylacetic acid transport via outer membrane porin
   Phenylacetic acid [extracellular space] <=> Phenylacetic acid [compartment p]
   Genes: PP_3271

3. uridine transport in via proton symport reversible periplasm
   H+ [compartment p] + Uridine [compartment p] => H+ [cytosol] + Uridine [cytosol] Closed in the default model.

Genes: PP_1587, PP_4974, PP_3271

Subsystem: Transport, periplasmatic